One subsystem of 1871012.0 (lanl/friendlyNets), a genome-scale metabolic model of Mobilibacterium timonense: 3 reactions and 6 genes.
The model file names no subsystems; reactions are grouped by the subsystem or pathway that their identifiers have in BiGG, VMH, KEGG or MetaCyc, so a group may be only a fragment of its pathway.

- Malonyl-CoA + H+ + ACP <=> Malonyl-acyl-carrierprotein- + CoA in the cytosol. Malonyl-CoA:[acyl-carrier-protein] S-malonyltransferase (EC 2.3.1.39, 2.3.1.85, 2.3.1.86), encoded by MBM6990261.1.
- ATP + CoA + Palmitate => Palmitoyl-CoA + PPi + AMP + H+ in the cytosol. Palmitate:CoA ligase (AMP-forming) (EC 6.2.1.3), encoded by MBM6990487.1 or MBM6990337.1 or MBM6989852.1 or MBM6989851.1 or MBM6990968.1.
- Acetyl-CoA + ACP <=> Acetyl-ACP + CoA in the cytosol. acetyl-CoA:[acyl-carrier-protein] S-acetyltransferase (EC 2.3.1.179, 2.3.1.180, 2.3.1.38), encoded by MBM6990261.1.

Genes: MBM6990261.1, MBM6990487.1, MBM6990337.1, MBM6989852.1, MBM6989851.1, MBM6990968.1

Subsystem: Fatty acid biosynthesis